De Novo Triacylglycerol Biosynthesis TG(10:0/13:0/a-17:0) (SMP0031737, PW032636)

Organism: Homo sapiens
Category: Metabolic

Summary
A triglyceride (TG, triacylglycerol, TAG, or triacylglyceride) is an ester derived from glycerol and three fatty acids. Triglycerides are the main constituents of body fat in humans and other animals, as well as vegetable fat. They are also present in the blood to enable the bidirectional transference of adipose fat and blood glucose from the liver, and are a major component of human skin oils. (Wikipedia) De novo biosynthesis of triglycerides is also known as the phosphatidic acid pathway, and it is mainly associated with the liver and adipose tissue. All membrane-localized enzymes are coloured dark green in the image. First, dihydroxyacetone phosphate (or glycerone phosphate) from glycolysis is used by the cytosolic enzyme glycerol-3-phosphate dehydrogenase [NAD(+)] to synthesize sn-glycerol 3-phosphate. Second, the mitochondrial outer membrane enzyme glycerol-3-phosphate acyltransferase esterifies an acyl-group to the sn-1 position of sn-glycerol 3-phosphate to form 1-acyl-sn-glycerol 3-phosphate (lysophosphatidic acid or LPA). The next three steps are localized to the endoplasmic reticulum membrane. The enzyme 1-acyl-sn-glycerol-3-phosphate acyltransferase converts LPA into phosphatidic acid (1,2-diacyl-sn-glycerol 3-phosphate) by esterifying an acyl-group to the sn-2 position of the glycerol backbone. Next, magnesium-dependent phosphatidate phosphatase catalyzes the conversion of phosphatidic acid into diacylglycerol. Last, the enzyme diacylglycerol O-acyltransferase synthesizes triacylglycerol from diacylglycerol and a fatty acyl-CoA.

Reactions and transport
1. NADH + Dihydroxyacetone phosphate + Hydrogen Ion => NAD + Glycerol 3-phosphate; enzyme: Glycerol-3-phosphate dehydrogenase [NAD(+)], cytoplasmic (GPD1)
2. Decanoyl-CoA + Glycerol 3-phosphate => Coenzyme A + LPA(10:0/0:0); enzyme: Glycerol-3-phosphate acyltransferase 1, mitochondrial (GPAM)
3. Tridecanoyl-CoA + LPA(10:0/0:0) => Coenzyme A + PA(10:0/13:0); enzyme: 1-acyl-sn-glycerol-3-phosphate acyltransferase alpha (AGPAT1)
4. Water + PA(10:0/13:0) => DG(10:0/13:0/0:0) + Phosphate; enzyme: Phosphatidate phosphatase LPIN1 (LPIN1)
5. DG(10:0/13:0/0:0) + Anteisoheptadecanoyl-CoA => Coenzyme A + TG(10:0/13:0/a-17:0); enzyme: Diacylglycerol O-acyltransferase 1 (DGAT1)

Linked pathways
Glycolysis via Dihydroxyacetone phosphate

Proteins
Glycerol-3-phosphate acyltransferase 1, mitochondrial (GPAM, Q9HCL2); Glycerol-3-phosphate dehydrogenase [NAD(+)], cytoplasmic (GPD1, P21695); 1-acyl-sn-glycerol-3-phosphate acyltransferase alpha (AGPAT1, Q99943); Diacylglycerol O-acyltransferase 1 (DGAT1, O75907); Phosphatidate phosphatase LPIN1 (LPIN1, Q14693)

Metabolites
Anteisoheptadecanoyl-CoA; Coenzyme A; DG(10:0/13:0/0:0); Decanoyl-CoA; Dihydroxyacetone phosphate; Glycerol 3-phosphate; Hydrogen Ion; LPA(10:0/0:0); NAD; NADH; PA(10:0/13:0); Phosphate; TG(10:0/13:0/a-17:0); Tridecanoyl-CoA; Water

References
PMID 18238778, PMID 21873652, PMID 16214399, PMID 8944226, PMID 24549054, PMID 7772607, PMID 14702039, PMID 17974005